De Novo Triacylglycerol Biosynthesis TG(19:0/i-20:0/i-21:0) (SMP0105314, PW106355)

Organism: Rattus norvegicus
Category: Metabolic

Summary
A triglyceride (TG, triacylglycerol, TAG, or triacylglyceride) is an ester derived from glycerol and three fatty acids. Triglycerides are the main constituents of body fat in humans and other animals, as well as vegetable fat. They are also present in the blood to enable the bidirectional transference of adipose fat and blood glucose from the liver, and are a major component of human skin oils (Wikipedia). De novo biosynthesis of triglycerides is also known as the phosphatidic acid pathway, and it is mainly associated with the liver and adipose tissue. All membrane-localized enzymes are coloured dark green in the image. First, dihydroxyacetone phosphate (or glycerone phosphate) from glycolysis is used by the cytosolic enzyme glycerol-3-phosphate dehydrogenase [NAD(+)] to synthesize sn-glycerol 3-phosphate. Second, the mitochondrial outer membrane enzyme glycerol-3-phosphate acyltransferase esterifies an acyl-group to the sn-1 position of sn-glycerol 3-phosphate to form 1-acyl-sn-glycerol 3-phosphate (lysophosphatidic acid or LPA). The next three steps are localized to the endoplasmic reticulum membrane. The enzyme 1-acyl-sn-glycerol-3-phosphate acyltransferase converts LPA into phosphatidic acid (1,2-diacyl-sn-glycerol 3-phosphate) by esterifying an acyl-group to the sn-2 position of the glycerol backbone. Next, magnesium-dependent phosphatidate phosphatase catalyzes the conversion of phosphatidic acid into diacylglycerol. Last, the enzyme diacylglycerol O-acyltransferase synthesizes triacylglycerol from diacylglycerol and a fatty acyl-CoA.

Reactions and transport
1. NADH + Dihydroxyacetone phosphate + Hydrogen Ion => NAD + Glycerol 3-phosphate; enzyme: Glycerol-3-phosphate dehydrogenase [NAD(+)], cytoplasmic (Gpd1l)
2. Nonadecanoyl-CoA + Glycerol 3-phosphate => Coenzyme A + LPA(19:0/0:0); enzyme: Glycerol-3-phosphate acyltransferase 2, mitochondrial (Gpat2)
3. Transport: LPA(19:0/0:0) [Mitochondrial Outer Membrane] => LPA(19:0/0:0) [Endoplasmic Reticulum Membrane]
4. Isoeicosanoyl-CoA + LPA(19:0/0:0) => Coenzyme A + PA(19:0/i-20:0); enzyme: 1-acylglycerol-3-phosphate O-acyltransferase 1
5. Water + PA(19:0/i-20:0) => DG(19:0/i-20:0/0:0) + Phosphate; enzyme: Lipin 2
6. DG(19:0/i-20:0/0:0) + Isoheneicosanoyl-CoA => Coenzyme A + TG(19:0/i-20:0/i-21:0); enzyme: Diacylglycerol O-acyltransferase (Dgat1)

Linked pathways
Glycolysis via Dihydroxyacetone phosphate

Proteins
Glycerol-3-phosphate dehydrogenase [NAD(+)] (Gpd1l, D3ZAP9); Glycerol-3-phosphate acyltransferase 2, mitochondrial (Gpat2, D3ZI76); 1-acylglycerol-3-phosphate O-acyltransferase 1; Lipin 2; Diacylglycerol O-acyltransferase 1 (Dgat1, Q9ERM3)

Metabolites
Coenzyme A; DG(19:0/i-20:0/0:0); Dihydroxyacetone phosphate; Glycerol 3-phosphate; Hydrogen Ion; Isoeicosanoyl-CoA; Isoheneicosanoyl-CoA; LPA(19:0/0:0); NAD; NADH; Nonadecanoyl-CoA; PA(19:0/i-20:0); Phosphate; TG(19:0/i-20:0/i-21:0); Water